# Shigellosis - Kosakonia sp. CCTCC M2018092
KEGG pathway kot05131
Organism: Kosakonia sp. CCTCC M2018092 (Prokaryotes > Bacteria > Enterobacteria > Kosakonia)
Projected from a reference pathway through KEGG orthologs, so not all of it need apply to this organism.
Class: Human Diseases > Infectious disease: bacterial

Genes
EH164_04970: FliC/FljB family flagellin [K02406]
EH164_08705: flagellin FliC [K02406]
EH164_08710: flagellin FliC [K02406]
EH164_08715: flagellin FliC [K02406]
EH164_08720: flagellin FliC [K02406]
EH164_10220: flagellin FliC [K02406]
EH164_12835: flagellin [K02406]
EH164_22320: type III secretion system needle protein SsaG [K03221]
fimA (EH164_16485): type 1 fimbrial protein subunit FimA [K07345]
EH164_19565: type 1 fimbrial protein [K07345]
